Glutamate metabolism in an organism or community that the file does not name
Subsystem of SRR9220012.asm1 (Gibbons-Lab/2021_microbiome_course_data), a genome-scale metabolic model of an organism or community that the file does not name. It holds 9 reactions and 21 genes.
The model file names no subsystems; reactions are grouped by the subsystem or pathway that their identifiers have in BiGG, VMH, KEGG or MetaCyc, so a group may be only a fragment of its pathway.

- L-Glutamine + H2O -> L-Glutamate + Ammonium in the periplasm. Glutaminase (EC 1.4.1.13, 1.4.7.1, 3.5.1.2, 3.5.1.38, 4.3.3.6, 6.3.4.2, 6.3.5.2, 6.3.5.4, 6.3.5.5), encoded by k141_20_324 or k141_42_204.
- N-Acetyl-D-glucosamine 1-phosphate + H+ + UTP <-> Diphosphate + UDP-N-acetyl-D-galactosamine in the cytosol. UDP N acetylglucosamine diphosphorylase (EC 2.7.7.23), encoded by k141_10_66.
- ATP + L-Glutamate + Ammonium -> ADP + L-Glutamine + H+ + Phosphate in the cytosol. Glutamine synthetase (EC 6.3.1.2), encoded by k141_104_4 or k141_23_135.
- L-Glutamine + H2O -> L-Glutamate + Ammonium in the cytosol. Glutaminase (EC 1.4.1.13, 1.4.7.1, 3.5.1.2, 3.5.1.38, 4.3.3.6, 6.3.4.2, 6.3.5.2, 6.3.5.4, 6.3.5.5), encoded by k141_16_208 or k141_16_209 or k141_1_126 or k141_20_324 or k141_42_160 or k141_43_23 or k141_45_115 or k141_45_74.
- L-Glutamate + H+ -> 4-Aminobutanoate + CO2 in the cytosol. Glutamate Decarboxylase (EC 4.1.1.15), encoded by k141_20_304 or k141_2_1.
- L-Glutamate + H2O + NAD+ <-> 2-Oxoglutarate + H+ + NADH + Ammonium in the cytosol. Glutamate dehydrogenase  NAD (EC 1.4.1.2, 1.4.1.3, 1.4.1.4), encoded by k141_42_209.
- L-Glutamate + H2O + NADP+ <-> 2-Oxoglutarate + H+ + NADPH + Ammonium in the cytosol. Glutamate dehydrogenase (NADP) (EC 1.4.1.13, 1.4.1.3, 1.4.1.4), encoded by k141_42_209 or (k141_54_55 and k141_54_56).
- 2-Oxoglutarate + L-Glutamine + H+ + NADH -> 2 L-Glutamate + NAD+ in the cytosol. Glutamate synthase  NADH2 (EC 1.4.1.14), encoded by k141_42_348 or k141_45_115 or k141_54_56 or (k141_54_55 and k141_54_56) or (k141_20_55 and k141_26_168 and k141_54_56).
- 2-Oxoglutarate + L-Glutamine + H+ + NADPH -> 2 L-Glutamate + NADP+ in the cytosol. Glutamate synthase (NADPH) (EC 1.4.1.13), encoded by k141_42_348 or k141_45_115 or k141_54_55 or k141_54_56 or (k141_20_236 and k141_54_56) or (k141_54_55 and k141_54_56).

Genes: k141_104_4, k141_23_135, k141_20_304, k141_2_1, k141_42_209, k141_54_55, k141_54_56, k141_16_208, k141_16_209, k141_1_126, k141_20_324, k141_42_160, k141_43_23, k141_45_115, k141_45_74, k141_42_204, k141_42_348, k141_20_55, k141_26_168, k141_20_236, k141_10_66